SRR9222247.asm1 (Gibbons-Lab/2021_microbiome_course_data): Cofactor and Prosthetic Group Metabolism
Organism: an organism or community that the file does not name
20 reactions and 24 genes.
The model file names no subsystems; reactions are grouped by the subsystem or pathway that their identifiers have in BiGG, VMH, KEGG or MetaCyc, so a group may be only a fragment of its pathway.

1. 4-(cytidine 5'-diphospho)-2-C-methyl-D-erythritol kinase (CDPMEK_1)
   4-(cytidine 5'-diphospho)-2-C-methyl-D-erythritol + ATP => 2-phospho-4-(cytidine 5'-diphospho)-2-C-methyl-D-erythritol + ADP + H+  (cytosol)
   Genes: k79_86_20

2. Dephospho-CoA kinase (DPCOAK_1)
   ATP + Dephospho-CoA => ADP + Coenzyme A + H+  (cytosol)
   Genes: k79_71_57

3. GTP cyclohydrolase II (GTPCII_1)
   GTP + 3 H2O => 2 5 Diamino 6 hydroxy 4 5 phosphoribosylamino pyrimidine + Formate + 2 H+ + Diphosphate  (cytosol)

4. ATP:GTP 3'-diphosphotransferase (GTPDPK_1), EC 2.7.6.5
   ATP + GTP => AMP + Guanosine 3'-diphosphate 5'-triphosphate + H+  (cytosol)
   Genes: k79_63_91 or k79_93_68

5. 6-hydroxymethyl-dihydropterin pyrophosphokinase (HPPK2_1)
   6-hydroxymethyl dihydropterin + ATP => 6-hydroxymethyl-dihydropterin pyrophosphate + AMP + H+  (cytosol)
   Genes: k79_43_28

6. NAD kinase (NADK_1)
   ATP + Nicotinamide adenine dinucleotide => ADP + Nicotinamide adenine dinucleotide phosphate + H+  (cytosol)
   Genes: k79_93_69

7. Nicotinamide ribonucleotide phosphohydrolase (NMNHYD_1)
   H2O + NMN => Phosphate + N Ribosylnicotinamide  (cytosol)
   Genes: k79_8_10

8. Purine-nucleoside phosphorylase (PNP_1)
   Phosphate + N Ribosylnicotinamide <=> Nicotinamide + Alpha-D-Ribose 1-phosphate + H+  (cytosol)
   Genes: k79_63_61

9. Nucleotide phosphatase (NP1_1)
   Nicotinate D-ribonucleoside + Phosphate <=> Nicotinate + Alpha-D-Ribose 1-phosphate + H+  (cytosol)
   Genes: k79_63_61

10. Phosphopantothenate-cysteine ligase (PPNCL2_1)
   D-4'-Phosphopantothenate + CTP + L-Cysteine => N-((R)-4-Phosphopantothenoyl)-L-cysteine + CMP + Diphosphate + H+  (cytosol)
   Genes: k79_60_10

11. Pyridoxal kinase (PYDXK_1)
   ATP + Pyridoxal => ADP + Pyridoxal 5'-phosphate + H+  (cytosol)
   Genes: k79_46_99

12. Riboflavin kinase (RBFK_1)
   ATP + Riboflavin C17H20N4O6 => ADP + FMN C17H19N4O9P + H+  (cytosol)
   Genes: k79_106_47

13. FMN adenylyltransferase (FMNAT_1)
   ATP + FMN C17H19N4O9P + H+ => Flavin adenine dinucleotide oxidized + Diphosphate  (cytosol)
   Genes: k79_106_47

14. Riboflavin synthase (RBFSa_1)
   4-(1-D-Ribitylamino)-5-aminouracil + 3,4-dihydroxy-2-butanone 4-phosphate => 6,7-Dimethyl-8-(1-D-ribityl)lumazine + 2 H2O + Phosphate  (cytosol)

15. Staphyloferrin A Mediated Iron Acquisition (SMIA1)
   Fe2+ + Staphyloferrin A <=> Iron bound extracellular staphyloferrin A  (extracellular space)
   Genes: k79_56_88 and k79_56_90 and k79_56_91

16. Staphyloferrin B Mediated Iron Acquisition (SMIB1)
   Fe2+ + Staphyloferrin B <=> Iron bound extracellular staphyloferrin B  (extracellular space)
   Genes: k79_56_88 and k79_56_90 and k79_56_91

17. Superoxide dismutase (SPODM_1)
   2 Superoxide anion + 2 H+ => Hydrogen peroxide + O2  (cytosol)
   Genes: k79_73_91

18. Hydrogen peroxide reductase (thioredoxin) (THIORDXi), EC 1.11.1.15, 1.11.1.16
   Hydrogen peroxide + Reduced thioredoxin => 2 H2O + Oxidized thioredoxin  (cytosol)
   Genes: k79_104_9 or k79_17_40 or k79_31_1 or k79_73_30 or k79_75_166 or (k79_104_9 and k79_19_77) or (k79_104_9 and k79_31_1) or (k79_19_77 and k79_75_166) or (k79_24_19 and k79_31_1) or (k79_31_1 and k79_73_30) or (k79_31_1 and k79_75_166) or (k79_73_30 and k79_75_166) or (k79_17_40 and k79_73_30 and k79_75_166) or (k79_24_19 and k79_31_1 and k79_75_166) or (k79_31_1 and k79_73_30 and k79_75_166)

19. Thiazole phosphate synthesis (THZPSN_1)
   ATP + L-Cysteine + 1-deoxy-D-xylulose 5-phosphate + L-Tyrosine => 4-Hydroxy-benzyl alcohol + 4-Methyl-5-(2-phosphoethyl)-thiazole + L-Alanine + AMP + CO2 + H2O + Diphosphate + H+  (cytosol)
   Genes: k79_64_90

20. Uroporphyrinogen methyltransferase (UPP3MT_3)
   2 S-Adenosyl-L-methionine + Uroporphyrinogen III => 2 S-Adenosyl-L-homocysteine + Dihydrosirohydrochlorin + H+  (cytosol)
   Genes: k79_73_5

Genes: k79_86_20, k79_71_57, k79_106_47, k79_63_91, k79_93_68, k79_43_28, k79_93_69, k79_8_10, k79_63_61, k79_60_10, k79_46_99, k79_56_88, k79_56_90, k79_56_91, k79_73_91, k79_104_9, k79_17_40, k79_31_1, k79_73_30, k79_75_166, k79_19_77, k79_24_19, k79_64_90, k79_73_5